# Cardiolipin Biosynthesis CL(12:0/i-21:0/i-24:0/i-24:0) (SMP0269279)

Organism: Mus musculus
Category: Metabolite Pathway / Metabolic

## Summary
Cardiolipin (CL) is an important component of the inner mitochondrial membrane where it constitutes about 20% of the total lipid composition. It is essential for the optimal function of numerous enzymes that are involved in mitochondrial energy metabolism (Wikipedia). Cardiolipin biosynthesis occurs mainly in the mitochondria, but there also exists an alternative synthesis route for CDP-diacylglycerol that takes place in the endoplasmic reticulum. This second route may supplement this pathway. All membrane-localized enzymes are coloured dark green in the image. First, dihydroxyacetone phosphate (or glycerone phosphate) from glycolysis is used by the cytosolic enzyme glycerol-3-phosphate dehydrogenase [NAD(+)] to synthesize sn-glycerol 3-phosphate. Second, the mitochondrial outer membrane enzyme glycerol-3-phosphate acyltransferase esterifies an acyl-group to the sn-1 position of sn-glycerol 3-phosphate to form 1-acyl-sn-glycerol 3-phosphate (lysophosphatidic acid or LPA). Third, the enzyme 1-acyl-sn-glycerol-3-phosphate acyltransferase converts LPA into phosphatidic acid (PA or 1,2-diacyl-sn-glycerol 3-phosphate) by esterifying an acyl-group to the sn-2 position of the glycerol backbone. PA is then transferred to the inner mitochondrial membrane to continue cardiolipin synthesis. Fourth, magnesium-dependent phosphatidate cytidylyltransferase catalyzes the conversion of PA into CDP-diacylglycerol. Fifth, CDP-diacylglycerol--glycerol-3-phosphate 3-phosphatidyltransferase synthesizes phosphatidylglycerophosphate (PGP). Sixth, phosphatidylglycerophosphatase and protein-tyrosine phosphatase dephosphorylates PGP to form phosphatidylglycerol (PG). Last, cardiolipin synthase catalyzes the synthesis of cardiolipin by transferring a phosphatidyl group from a second CDP-diacylglycerol to PG. It requires a divalent metal cation cofactor.

## References
PMID 3027100, PMID 3755721, PMID 3015943, PMID 1721057, PMID 16682971, PMID 16141072